myo-inositol degradation I in an organism or community that the file does not name
Subsystem of GCA_000828055.2 (dienerlab/2026_strain_course), a genome-scale metabolic model of an organism or community that the file does not name. It holds 9 reactions and 20 genes.

- NAD + L-Inositol ⇌ H+ + NADH + 2-Inosose in the cytosol. myo-Inositol:NAD+ 2-oxidoreductase (EC 1.1.1.18), encoded by CP010523_2_3871 or CP010523_2_4570. KEGG R01183; MetaNetX MNXR100842.
- 2-Inosose → H2O + DKDI in the cytosol. 2,4,6/3,5-Pentahydroxycyclohexanone hydro-lyase (EC 4.2.1.44), encoded by CP010523_2_3874 or CP010523_2_4568. MetaNetX MNXR94805.
- H2O + DKDI → H+ + 5-Deoxy glucuronic acid in the cytosol. 3D-(3,5/4)-Trihydroxycyclohexane-1,2-dione acylhydrolase (decyclizing) (EC 3.7.1.22), encoded by CP010523_2_4571. MetaNetX MNXR112124.
- 5-Deoxy glucuronic acid ⇌ DKH in the cytosol. 5-Deoxy-glucuranate isomerase (EC 5.3.1.30), encoded by CP010523_2_4574. KEGG R08503; MetaNetX MNXR112047.
- ATP + 5-Dehydro-2-deoxy-D-gluconate → H+ + ADP + DKHP in the cytosol. ATP:5-dehydro-2-deoxy-D-gluconate 6-phosphotransferase (EC 2.7.1.92), encoded by CP010523_2_4572.
- DKHP ⇌ 3-Oxopropanoate + Glycerone-phosphate in the cytosol. 2-Deoxy-5-keto-D-gluconic acid 6-phosphate Dihydroxyacetone phosphate-lyase (EC 4.1.2.29), encoded by CP010523_2_4032 or CP010523_2_4572 or CP010523_2_561.
- NAD + CoA + 3-Oxopropanoate → CO2 + NADH + Acetyl-CoA in the cytosol. 3-Oxopropanoate:NAD+ oxidoreductase (decarboxylating, CoA-acetylating) (EC 1.2.1.18), encoded by CP010523_2_1108 or CP010523_2_1687 or CP010523_2_2298 or CP010523_2_2304 or CP010523_2_2598 or CP010523_2_2806 or CP010523_2_3358 or CP010523_2_3783 or CP010523_2_3837 or CP010523_2_4123 or CP010523_2_4575. KEGG R00705; MetaNetX MNXR101665.
- NADP + CoA + 3-Oxopropanoate → CO2 + NADPH + Acetyl-CoA in the cytosol. 3-Oxopropanoate:NADP+ oxidoreductase (decarboxylating, CoA-acetylating) (EC 1.2.1.18), encoded by CP010523_2_1108 or CP010523_2_1687 or CP010523_2_2298 or CP010523_2_2304 or CP010523_2_2598 or CP010523_2_2806 or CP010523_2_3358 or CP010523_2_3783 or CP010523_2_3837 or CP010523_2_4123 or CP010523_2_4575. KEGG R00706; MetaNetX MNXR106650.
- NADP + CoA + 3-Oxopropanoate ⇌ H+ + NADPH + Malonyl-CoA in the cytosol. 3-oxopropanoate:NADP+ oxidoreductase (CoA-malonylating) (EC 1.2.1.18), encoded by CP010523_2_1108 or CP010523_2_1687 or CP010523_2_2298 or CP010523_2_2304 or CP010523_2_2598 or CP010523_2_2806 or CP010523_2_3358 or CP010523_2_3783 or CP010523_2_3837 or CP010523_2_4123 or CP010523_2_4575. KEGG R00740; MetaNetX MNXR106663.